One subsystem of Brucella melitensis 16M (ModelSEED/ProjectNotebooks), a genome-scale metabolic model of Brucella melitensis: 4 reactions and 8 genes.
The model file names no subsystems; reactions are grouped by the subsystem or pathway that their identifiers have in BiGG, VMH, KEGG or MetaCyc, so a group may be only a fragment of its pathway.

- Glycerone + ATP <-> Glycerone-phosphate + ADP in the cytosol. ATP:glycerone phosphotransferase (EC 2.7.1.29), encoded by peg_396 or peg_397 or peg_398 or peg_395.
- NAD + Glycerol <-> NADH + D-Glyceraldehyde + H+ in the cytosol. Glycerol:NAD+ oxidoreductase (EC 1.1.1.-, 1.1.1.1, 1.1.1.21), encoded by peg_2613.
- NAD + D-Glyceraldehyde + H2O <-> NADH + 2 H+ + Glycerate in the cytosol. D-Glyceraldehyde:NAD+ oxidoreductase (EC 1.2.1.3), encoded by peg_2301 or peg_1746.
- Glycerol + ATP <-> Glycerol-3-phosphate + ADP in the cytosol. ATP:glycerol 3-phosphotransferase (EC 2.7.1.30), encoded by peg_2884.

Subsystem: Glycerolipid metabolism